One subsystem of marinum_gcf (tomstoten/bionetwork_project), a genome-scale metabolic model of an organism or community that the file does not name: 4 reactions.
The model file names no subsystems; reactions are grouped by the subsystem or pathway that their identifiers have in BiGG, VMH, KEGG or MetaCyc, so a group may be only a fragment of its pathway.

1. Trithionate thiosulfohydrolase, EC 3.12.1.1
   Trithionate + H2O → Sulfate + H2S2O3 + H+  (cytosol)

2. rxn40040_c
   8 Cytochrome c3+ + 5 H2O + H2S2O3 ⇌ 8 Cytochrome c2+ + 2 Sulfate + 11 H+  (cytosol)

3. Trithionate: (acceptor) oxidoreductase, EC 1.8.99.3
   3 H2O + Trithionate + A ⇌ 3 Sulfite + AH2  (cytosol)

4. sulfite reductase (NADH)
   3 NADH + 3 H+ + Sulfite ⇌ 3 H2O + 3 NAD + H2S  (cytosol)

Subsystem: Sulfur metabolism